Pathway: Pentose and glucuronate interconversions - Clostridium acetobutylicum DSM 1731
KEGG pathway cae00040
Organism: Clostridium acetobutylicum DSM 1731 (Prokaryotes > Bacteria > Clostridia > Clostridium)
Derived from the reference map by orthology, which does not show that the pathway is active here.
Class: Metabolism > Carbohydrate metabolism

Galacturonate degradation, bacteria, galacturonate => pyruvate + glyceraldehyde-3P (module M00631, complete in this genome)
Step 1: D-Galacturonate <=> D-Tagaturonate (R01983, EC 5.3.1.12). Catalysed by glucuronate isomerase: uxaC (SMB_G0706).
Step 2: D-Tagaturonate => D-Altronate. D-Altronate + NAD+ <=> D-Tagaturonate + NADH + H+ (R02555, EC 1.1.1.58). Catalysed by tagaturonate reductase: uxaB (SMB_G0709).
Step 3: D-Altronate => 2-Dehydro-3-deoxy-D-gluconate. D-Altronate <=> 2-Dehydro-3-deoxy-D-gluconate + H2O (R01540, EC 4.2.1.7). Catalysed by altronate hydrolase: uxaA (SMB_G0710).
Step 4: 2-Dehydro-3-deoxy-D-gluconate <=> 2-Dehydro-3-deoxy-6-phospho-D-gluconate. ATP + 2-Dehydro-3-deoxy-D-gluconate <=> ADP + 2-Dehydro-3-deoxy-6-phospho-D-gluconate (R01541, EC 2.7.1.45). Catalysed by 2-dehydro-3-deoxygluconokinase: kdgK (SMB_G0403), SMB_G2719.
Step 5: 2-Dehydro-3-deoxy-6-phospho-D-gluconate <=> Pyruvate + D-Glyceraldehyde 3-phosphate. 2-Dehydro-3-deoxy-6-phospho-D-gluconate <=> D-Glyceraldehyde 3-phosphate + Pyruvate (R05605, EC 4.1.2.14). Catalysed by 2-dehydro-3-deoxyphosphogluconate aldolase / (4S)-4-hydroxy-2-oxoglutarate aldolase: kdgA (SMB_G0402), SMB_G3009.

Further reactions
  D-Xylulose <=> D-Xylulose 5-phosphate. ATP + D-Xylulose <=> ADP + D-Xylulose 5-phosphate (R01639, EC 2.7.1.17). Catalysed by xylulokinase: xylB (SMB_G2647).
  Pectin => Pectate. Pectin + n H2O <=> n Methanol + Pectate (R02362, EC 3.1.1.11). Catalysed by pectinesterase: SMB_G3410.
  D-Glucose 1-phosphate => UDP-glucose. UTP + D-Glucose 1-phosphate <=> Diphosphate + UDP-glucose (R00289, EC 2.7.7.9). Catalysed by UTP--glucose-1-phosphate uridylyltransferase: yngB (SMB_G2283), SMB_G2369.
  D-Glucuronate <=> D-Fructuronate (R01482, EC 5.3.1.12). Catalysed by glucuronate isomerase: uxaC.
  D-Mannonate <=> 2-Dehydro-3-deoxy-D-gluconate. D-Mannonate <=> 2-Dehydro-3-deoxy-D-gluconate + H2O (R05606, EC 4.2.1.8). Catalysed by mannonate dehydratase: uxuA (SMB_G1355).
  4-Deoxy-L-threo-hex-4-enopyranuronate <=> 5-Dehydro-4-deoxy-D-glucuronate (R13196, EC 4.2.99.25). Catalysed by unsaturated pyranuronate lyase: SMB_G3413.
  2-Dehydro-3-deoxy-D-gluconate <=> (4S)-4,6-Dihydroxy-2,5-dioxohexanoate. 2-Dehydro-3-deoxy-D-gluconate + NAD+ <=> (4S)-4,6-Dihydroxy-2,5-dioxohexanoate + NADH + H+ (R01542, EC 1.1.1.127). Catalysed by 2-dehydro-3-deoxy-D-gluconate 5-dehydrogenase: kduD (SMB_G0369).
  D-Ribulose 5-phosphate <=> D-Xylulose 5-phosphate (R01529, EC 5.1.3.1). Catalysed by ribulose-phosphate 3-epimerase: rpe (SMB_G1755).
  L-Arabinose <=> L-Ribulose (R01761, EC 5.3.1.4). Catalysed by L-arabinose isomerase: araA1 (SMB_G1365), araA2 (SMB_G1369).
  L-Ribulose 5-phosphate <=> D-Xylulose 5-phosphate (R05850, EC 5.1.3.4). Catalysed by L-ribulose-5-phosphate 4-epimerase: araD (SMB_G1364).

Compounds on the reference map, across all species
Pyruvate; 2-Oxoglutarate; UDP-glucose; D-Glucose 1-phosphate; Glycerone phosphate; Glycerol; UDP-glucuronate; D-Xylose; D-Glucuronate; D-Ribulose 5-phosphate; 2-Dehydro-3-deoxy-D-gluconate; D-Arabinose; D-Xylulose 5-phosphate; L-Arabinose; Glycolaldehyde; D-Ribulose; D-Xylulose; L-Xylulose; D-Galacturonate; Xylitol; 2,5-Dioxopentanoate; Pectate; Ribitol; D-Lyxose; D-Xylonate; L-Ribulose; D-Mannonate; L-Arabitol; D-Tagaturonate; 3-Dehydro-L-gulonate; Pectin; CDP-ribitol; L-Gulonate; D-Altronate; D-Fructuronate; D-Ribitol 5-phosphate; L-Ribulose 5-phosphate; L-Lyxose; D-Arabitol; D-Xylonolactone; Digalacturonate; L-Glyceraldehyde; D-Xylono-1,4-lactone; beta-D-Glucuronoside; L-Xylulose 5-phosphate; 2-Dehydro-3-deoxy-D-xylonate; 5-Dehydro-4-deoxy-D-glucuronate; (4S)-4,6-Dihydroxy-2,5-dioxohexanoate; (4R,5S)-4,5,6-Trihydroxy-2,3-dioxohexanoate; D-Glucuronate 1-phosphate; L-Xylonate; L-Lyxonate; 4-(4-Deoxy-alpha-D-gluc-4-enuronosyl)-D-galacturonate; L-Xylulose 1-phosphate; 3-Dehydro-L-gulonate 6-phosphate; L-Galactonate; 2-Dehydro-3-deoxy-L-galactonate; D-Ribulose 1-phosphate; 4-Deoxy-L-threo-hex-4-enopyranuronate

Modules complete in this genome
  Galacturonate degradation, bacteria, galacturonate => pyruvate + glyceraldehyde-3P (M00631)

Related pathways
  Glycolysis / Gluconeogenesis; Citrate cycle (TCA cycle); Pentose phosphate pathway; Galactose metabolism; Starch and sucrose metabolism; Amino sugar and nucleotide sugar metabolism; Glycerolipid metabolism; Inositol phosphate metabolism; Riboflavin metabolism
